Nucleotide interconversion in Salmonella enterica subsp enterica serovar Hadar str RI 05P066
Subsystem of AGORA2 Salmonella enterica subsp enterica serovar Hadar str RI 05P066, a genome-scale metabolic model of Salmonella enterica subsp enterica serovar Hadar str RI 05P066, version 2.01. It holds 75 reactions and 70 genes.

1. 2,3-Cyclic UMP 3-nucleotidohydrolase (23PDE2), EC 3.1.4.16
   2,3-cyclic UMP(1-) + H2O => 3-UMP(2-) + H+  (cytosol)
   Genes: WP_000589404.1 or SEH_RS29600 or SEH_RS19885

2. 2,3-Cyclic CMP 3-nucleotidohydrolase (23PDE4), EC 3.1.4.16
   2,3-Cyclic CMP + H2O => 3-cmp + H+  (cytosol)
   Genes: SEH_RS29600 or WP_000589404.1 or SEH_RS19885

3. 2,3-Cyclic AMP 3-nucleotidohydrolase (23PDE7), EC 3.1.4.16
   2,3-Cyclic AMP + H2O => 3-AMP(2-) + H+  (cytosol)
   Genes: SEH_RS19885 or SEH_RS29600 or WP_000589404.1

4. 2,3-Cyclic GMP 3-nucleotidohydrolase (23PDE9), EC 3.1.4.16
   2,3-Cyclic GMP + H2O => 3-GMP + H+  (cytosol)
   Genes: SEH_RS29600 or WP_000589404.1 or SEH_RS19885

5. Adenylate Kinase (ADK1), EC 2.7.4.3
   AMP + ATP <=> 2 ADP  (cytosol)
   Genes: WP_001220237.1 or SEH_RS13890 or SEH_RS29185

6. Adenylate Cyclase (ADNCYC), EC 4.6.1.1
   ATP => 3,5-cyclic AMP(1-) + Diphosphate  (cytosol)
   Genes: (SEH_RS22410 or WP_000281718.1 or SEH_RS21030) or (SEH_RS22410 or WP_000281718.1 or SEH_RS21030)

7. 3, 5-Cyclic-Nucleotide Phosphodiesterase (PDE1), EC 3.1.4.17, 3.1.4.53
   3,5-cyclic AMP(1-) + H2O => AMP + H+  (cytosol)
   Genes: SEH_RS21125

8. ADPribose Diphosphatase (ADPRDP), EC 3.6.1.13
   ADPribose + H2O => AMP + 2 H+ + alpha-D-Ribose 5-phosphate  (cytosol)
   Genes: SEH_RS21115

9. AMP nucleosidase (AMPN), EC 3.2.2.4
   AMP + H2O => Adenine + alpha-D-Ribose 5-phosphate  (cytosol)
   Genes: SEH_RS08540 or WP_000428197.1

10. Purine-Nucleoside Phosphorylase (Adenosine) (PUNP1), EC 2.4.2.1
   Adenosine + phosphate <=> Adenine + alpha-D-Ribose 1-phosphate  (cytosol)
   Genes: SEH_RS19120 or SEH_RS15815 or (WP_001119742.1 or WP_000224864.1)

11. Purine-Nucleoside Phosphorylase (Xanthosine) (PUNP7), EC 2.4.2.-, 2.4.2.1
   phosphate + xanthosine <=> alpha-D-Ribose 1-phosphate + Xanthine  (cytosol)
   Genes: SEH_RS19120 or SEH_RS15815 or (WP_000224864.1 or WP_001119742.1)

12. Ap4A hydrolase (AP4AH), EC 3.6.1.41
   P(1),P(4)-bis(5-adenosyl) tetraphosphate(4-) + H2O => 2 ADP + 2 H+  (cytosol)
   Genes: SEH_RS18575

13. 3, 5-Bisphosphate Nucleotidase (BPNT), EC 3.1.3.7, 3.1.3.97
   H2O + adenosine 3,5-bismonophosphate(4-) => AMP + phosphate  (cytosol)
   Genes: SEH_RS19880

14. 3,5-Cyclic-nucleotide 5-nucleotidohydrolase (CNNH)
   3,5-Cyclic nucleotide + H2O <=> Nucleoside 5-phosphate  (cytosol)
   Genes: SEH_RS21125

15. ATPcytidine 5-Phosphotransferase (CYTDK1), EC 2.7.1.213, 2.7.1.48
   ATP + Cytidine => ADP + CMP + H+  (cytosol)
   Genes: SEH_RS07985 or WP_000132082.1 or (WP_000806785.1 or SEH_RS17135)

16. cytidine kinase (GTP) (CYTDK2), EC 2.7.1.213, 2.7.1.48
   Cytidine + GTP => CMP + GDP + H+  (cytosol)
   Genes: SEH_RS07985 or WP_000132082.1 or (WP_000806785.1 or SEH_RS17135)

17. Cytidylate Kinase (CMP) (CYTK1), EC 2.7.4.14, 2.7.4.25
   ATP + CMP <=> ADP + CDP  (cytosol)
   Genes: SEH_RS23845 or WP_000125007.1

18. Nucleoside-Diphosphate Kinase (ATP:CDP) (NDPK3), EC 2.7.4.6
   ATP + CDP <=> ADP + CTP  (cytosol)
   Genes: SEH_RS15335 or WP_000963846.1

19. dCTP deaminase (DCTPD2), EC 3.5.4.13
   CTP + H2O + H+ => Ammonium + UTP  (cytosol)
   Genes: WP_001234783.1 or SEH_RS07990

20. CTP Synthase (NH3) (CTPS1), EC 6.3.4.2
   ATP + Ammonium + UTP => ADP + CTP + 2 H+ + phosphate  (cytosol)
   Genes: SEH_RS17280 or (SEH_RS20445 or WP_000207653.1)

21. ribonucleoside-triphosphate reductase (CTP) (RNTR3), EC 1.17.4.2
   CTP + Reduced thioredoxin => dCTP + H2O + Oxidized thioredoxin  (cytosol)
   Genes: SEH_RS19645

22. dCTP deaminase (DCTPD), EC 3.5.4.13
   dCTP + H2O + H+ => dUTP + Ammonium  (cytosol)
   Genes: SEH_RS07990 or WP_001234783.1

23. Nucleoside-Diphosphate Kinase (ATP:dUDP) (NDPK6), EC 2.7.4.6
   ATP + dUDP <=> ADP + dUTP  (cytosol)
   Genes: SEH_RS15335 or WP_000963846.1

24. Nucleoside-Diphosphate Kinase (ATP:dCDP) (NDPK7), EC 2.7.4.6
   ATP + dCDP <=> ADP + dCTP  (cytosol)
   Genes: SEH_RS15335 or WP_000963846.1

25. UTPcytidine 5-phosphotransferase (CYTDK4), EC 2.7.1.48
   Cytidine + UTP => CMP + H+ + UDP  (cytosol)
   Genes: SEH_RS07985 or WP_000132082.1 or (SEH_RS17135 or WP_000806785.1)

26. Nucleoside-Diphosphate Kinase (ATP:UDP) (NDPK2), EC 2.7.4.6
   ATP + UDP <=> ADP + UTP  (cytosol)
   Genes: SEH_RS15335 or WP_000963846.1

27. ribonucleoside-triphosphate reductase (UTP) (RNTR4), EC 1.17.4.2
   Reduced thioredoxin + UTP => dUTP + H2O + Oxidized thioredoxin  (cytosol)
   Genes: SEH_RS19645

28. Ribonucleoside-Diphosphate Reductase (CDP) (RNDR3), EC 1.17.4.1
   CDP + Reduced thioredoxin => dCDP + H2O + Oxidized thioredoxin  (cytosol)
   Genes: SEH_RS16520 or (SEH_RS17970 and SEH_RS17980 and SEH_RS17975) or SEH_RS16525

29. Cytidylate Kinase (dCMP) (CYTK2), EC 2.7.4.13, 2.7.4.14, 2.7.4.25
   ATP + dCMP <=> ADP + dCDP  (cytosol)
   Genes: WP_000125007.1 or SEH_RS23845

30. Deoxyguanylate Kinase (dGMP:ATP) (DGK1), EC 2.7.4.12, 2.7.4.13, 2.7.4.8
   ATP + dGMP <=> ADP + dGDP  (cytosol)
   Genes: (WP_000046966.1 or SEH_RS11560) or (WP_000046966.1 or SEH_RS11560)

31. Nucleoside-Diphosphate Kinase (ATP:dGDP) (NDPK5), EC 2.7.4.6
   ATP + dGDP <=> ADP + dGTP  (cytosol)
   Genes: SEH_RS15335 or WP_000963846.1

32. Nucleoside triphosphate tripolyhydrolase (NTPTP1), EC 3.1.5.1
   dGTP + H2O => Deoxyguanosine + triphosphate(5-)  (cytosol)
   Genes: WP_000146450.1

33. adenylate kinase (Inorganic triphosphate) (ADK2), EC 2.7.4.3
   AMP + triphosphate(5-) <=> ADP + Diphosphate  (cytosol)
   Genes: SEH_RS29185 or WP_001220237.1 or SEH_RS13890

34. Deoxyuridine Kinase (ATP:Deoxyuridine) (DURIK1), EC 2.7.1.145, 2.7.1.21
   ATP + Deoxyuridine => ADP + dUMP + H+  (cytosol)
   Genes: (SEH_RS09745 or WP_000068095.1) or WP_001173663.1

35. Thymidylate Synthase (TMDS), EC 2.1.1.45
   dUMP + 5,10-Methylenetetrahydrofolate => 7,8-Dihydrofolate + dTMP  (cytosol)
   Genes: WP_000816246.1 or SEH_RS17025

36. DTMP Kinase (DTMPK), EC 2.7.4.12, 2.7.4.13, 2.7.4.9
   ATP + dTMP => ADP + dTDP  (cytosol)
   Genes: SEH_RS26775 or WP_000535396.1

37. Nucleoside-Diphosphate Kinase (ATP:dTDP) (NDPK4), EC 2.7.4.6
   ATP + dTDP <=> ADP + dTTP  (cytosol)
   Genes: SEH_RS15335 or WP_000963846.1

38. ATP:dUMP Phosphotransferase (URIDK3), EC 3.2.1.18
   ATP + dUMP <=> ADP + dUDP  (cytosol)
   Genes: WP_000046966.1 or SEH_RS11560

39. Deoxyuridine Phosphorylase (DURIPP), EC 2.4.2.1, 2.4.2.2, 2.4.2.3, 2.4.2.4
   Deoxyuridine + phosphate <=> 2-Deoxy-D-ribose 1-phosphate + uracil  (cytosol)
   Genes: SEH_RS19120 or (WP_001119742.1 or WP_000224864.1)

40. guanosine-5-triphosphate,3-diphosphate diphosphatase (GTPDPDP), EC 3.6.1.40
   Guanosine 3-diphosphate 5-triphosphate + H2O => H+ + phosphate + Guanosine 3,5-bis(diphosphate)  (cytosol)
   Genes: WP_001089451.1 or SEH_RS22530

41. guanosine-3,5-bis(diphosphate) 3-diphosphatase (PPGPPDP), EC 3.1.7.2
   H2O + Guanosine 3,5-bis(diphosphate) => GDP + Diphosphate  (cytosol)
   Genes: SEH_RS17235 or SEH_RS11550

42. Inosine hydrolase (INSH), EC 3.2.2.8
   H2O + Inosine => Hypoxanthine + D-ribose  (cytosol)
   Genes: SEH_RS18750

43. Nucleoside-Diphosphate Kinase (ATP:GDP) (NDPK1), EC 2.7.4.6
   ATP + GDP <=> ADP + GTP  (cytosol)
   Genes: SEH_RS15335 or WP_000963846.1

44. Nucleoside-Diphosphate Kinase (ATP:DIDP) (NDPK10), EC 2.7.4.6
   ATP + dIDP <=> ADP + dITP(4-)  (cytosol)
   Genes: WP_000963846.1

45. ATP:nucleoside-phosphate phosphotransferase (NPPH)
   ATP + Nucleoside phosphate <=> ADP + Nucleoside diphosphate  (cytosol)
   Genes: WP_000046966.1 or SEH_RS11560

46. 5-Nucleotidase (dAMP) (NTD6), EC 3.1.3.5, 3.1.3.89
   dAMP(2-) + H2O => 2-deoxyadenosine + phosphate  (cytosol)
   Genes: SEH_RS18835 or SEH_RS21655

47. Deoxyadenosine Deaminase (DADA), EC 3.5.4.4
   2-deoxyadenosine + H2O + H+ => Deoxyinosine + Ammonium  (cytosol)
   Genes: SEH_RS28020 or WP_000565564.1

48. 5-Nucleotidase (AMP) (NTD7), EC 3.1.3.5
   AMP + H2O => Adenosine + phosphate  (cytosol)
   Genes: SEH_RS18835 or SEH_RS21655

49. Adenosine Kinase (ADNK1), EC 2.7.1.20, 2.7.1.74
   Adenosine + ATP => ADP + AMP + H+  (cytosol)
   Genes: SEH_RS25785 or WP_001270913.1

50. 5-Nucleotidase (dGMP) (NTD8), EC 3.1.3.5, 3.1.3.89
   dGMP + H2O => Deoxyguanosine + phosphate  (cytosol)
   Genes: SEH_RS21655 or SEH_RS18835

51. 3, 5-Cyclic-Nucleotide Phosphodiesterase (PDE4), EC 3.1.4.17, 3.1.4.35
   3,5-cyclic GMP(1-) + H2O => GMP + H+  (cytosol)
   Genes: SEH_RS21125

52. Guanylate Kinase (GMP:ATP) (GK1), EC 2.7.4.8
   ATP + GMP <=> ADP + GDP  (cytosol)
   Genes: (WP_000046966.1 or SEH_RS11560) or (SEH_RS11560 or WP_000046966.1)

53. guanylate kinase (GMPdATP) (GK2), EC 2.7.4.8
   dATP + GMP <=> dADP + GDP  (cytosol)
   Genes: WP_000046966.1 or SEH_RS11560

54. Nucleoside-Diphosphate Kinase (ATP:dADP) (NDPK8), EC 2.7.4.6
   ATP + dADP <=> ADP + dATP  (cytosol)
   Genes: SEH_RS15335 or WP_000963846.1

55. ATP:AMP Phosphotransferase Ec:2.7.4.11 (r0345)
   ATP + dAMP(2-) <=> ADP + dADP  (cytosol)
   Genes: SEH_RS29185 or SEH_RS13890 or WP_001220237.1

56. GMP Reductase (GMPR), EC 1.7.1.7
   GMP + 2 H+ + NADPH => IMP + NADP+ + Ammonium  (cytosol)
   Genes: SEH_RS25780

57. Adenylosuccinate Synthase (ADSS), EC 6.3.4.4
   L-aspartate + GTP + IMP => N6-(1,2-Dicarboxyethyl)-AMP + GDP + 2 H+ + phosphate  (cytosol)
   Genes: SEH_RS22920 or WP_000527976.1

58. IMP Dehydrogenase (IMPD), EC 1.1.1.205
   H2O + IMP + NAD+ => H+ + NADH + Xanthosine 5-phosphate  (cytosol)
   Genes: SEH_RS15400 or WP_000944174.1

59. 5-Nucleotidase (XMP) (NTD10), EC 3.1.3.5
   H2O + Xanthosine 5-phosphate => phosphate + xanthosine  (cytosol)
   Genes: SEH_RS21655 or SEH_RS18835

60. Xanthosine hydrolase (XTSNH), EC 3.2.2.8
   H2O + xanthosine => D-ribose + Xanthine  (cytosol)
   Genes: SEH_RS18750

61. Guanosine Aminohydrolase (r1384), EC 3.5.4.15
   Guanosine + H2O + H+ <=> Ammonium + xanthosine  (cytosol)
   Genes: SEH_RS08205

62. 5-Nucleotidase (GMP) (NTD9), EC 3.1.3.5
   GMP + H2O => Guanosine + phosphate  (cytosol)
   Genes: SEH_RS21655 or SEH_RS18835

63. Guanosine ribohydrolase (GNNUC), EC 3.2.2.1
   Guanosine + H2O => Guanine + D-ribose  (cytosol)
   Genes: SEH_RS18750

64. guanosine kinase (GSNK), EC 2.7.1.73
   ATP + Guanosine => ADP + GMP + H+  (cytosol)
   Genes: SEH_RS13875

65. Ribonucleoside-Diphosphate Reductase (ADP) (RNDR1), EC 1.17.4.1
   ADP + Reduced thioredoxin => dADP + H2O + Oxidized thioredoxin  (cytosol)
   Genes: SEH_RS16520 or (SEH_RS17970 and SEH_RS17980 and SEH_RS17975) or SEH_RS16525

66. Ribonucleoside-Diphosphate Reductase (GDP) (RNDR2), EC 1.17.4.1
   GDP + Reduced thioredoxin => dGDP + H2O + Oxidized thioredoxin  (cytosol)
   Genes: SEH_RS16520 or (SEH_RS17980 and SEH_RS17970 and SEH_RS17975) or SEH_RS16525

67. Ribonucleoside-Diphosphate Reductase (UDP) (RNDR4), EC 1.17.4.1
   Reduced thioredoxin + UDP => dUDP + H2O + Oxidized thioredoxin  (cytosol)
   Genes: SEH_RS16520 or (SEH_RS17975 and SEH_RS17970 and SEH_RS17980) or SEH_RS16525

68. ribonucleoside-triphosphate reductase (ATP) (RNTR1), EC 1.17.4.2
   ATP + Reduced thioredoxin => dATP + H2O + Oxidized thioredoxin  (cytosol)
   Genes: SEH_RS19645

69. ribonucleoside-triphosphate reductase (GTP) (RNTR2), EC 1.17.4.2
   GTP + Reduced thioredoxin => dGTP + H2O + Oxidized thioredoxin  (cytosol)
   Genes: SEH_RS19645

70. Sulfate Adenylyltransferase (SADT), EC 2.7.7.4
   ATP + H+ + sulfate => 5-adenylyl sulfate(2-) + Diphosphate  (cytosol)
   Genes: (WP_000372384.1 or SEH_RS17365) or SEH_RS17370

71. Adenylyl-Sulfate Kinase (ADSK), EC 2.7.1.25
   5-adenylyl sulfate(2-) + ATP => ADP + H+ + Phosphoadenosine phosphosulfate  (cytosol)
   Genes: SEH_RS17375

72. Thymidine Kinase (ATP:Thymidine) (TMDK1), EC 2.7.1.145, 2.7.1.21
   ATP + Thymidine => ADP + dTMP + H+  (cytosol)
   Genes: (WP_000068095.1 or SEH_RS09745) or WP_001173663.1

73. UMP Kinase (UMPK), EC 2.7.4.14, 2.7.4.22, 2.7.4.4
   ATP + UMP <=> ADP + UDP  (cytosol)
   Genes: (SEH_RS13890 or WP_001220237.1 or SEH_RS29185) or (WP_000046966.1 or SEH_RS11560)

74. ITPcytidine 5-phosphotransferase (CYTDK3), EC 2.7.4.14
   Cytidine + ITP(3-) => CMP + H+ + IDP(3-)  (cytosol)
   Genes: (WP_000125007.1 or SEH_RS23845) or (WP_000806785.1 or SEH_RS17135)

75. Nucleoside-Diphosphate Kinase (ATP:IDP) (NDPK9), EC 2.7.4.6
   ATP + IDP(3-) <=> ADP + ITP(3-)  (cytosol)
   Genes: SEH_RS15335 or WP_000963846.1

Genes: WP_000589404.1, SEH_RS29600, SEH_RS19885, WP_001220237.1, SEH_RS13890, SEH_RS29185, SEH_RS22410, WP_000281718.1, SEH_RS21030, SEH_RS25785, WP_001270913.1, SEH_RS21115, SEH_RS17375, SEH_RS22920, WP_000527976.1, SEH_RS08540, WP_000428197.1, SEH_RS18575, SEH_RS19880, SEH_RS21125, SEH_RS17280, SEH_RS20445, WP_000207653.1, SEH_RS07985, WP_000132082.1, WP_000806785.1, SEH_RS17135, WP_000125007.1, SEH_RS23845, SEH_RS28020, WP_000565564.1, SEH_RS07990, WP_001234783.1, WP_000046966.1, SEH_RS11560, SEH_RS26775, WP_000535396.1, SEH_RS09745, WP_000068095.1, WP_001173663.1, SEH_RS19120, WP_001119742.1, WP_000224864.1, SEH_RS25780, SEH_RS18750, SEH_RS13875, WP_001089451.1, SEH_RS22530, SEH_RS15400, WP_000944174.1, SEH_RS15335, WP_000963846.1, SEH_RS21655, SEH_RS18835, WP_000146450.1, SEH_RS17235, SEH_RS11550, SEH_RS15815, SEH_RS16520, SEH_RS17970, SEH_RS17980, SEH_RS17975, SEH_RS16525, SEH_RS19645, WP_000372384.1, SEH_RS17365, SEH_RS17370, WP_000816246.1, SEH_RS17025, SEH_RS08205